Penicillin and cephalosporin biosynthesis in Mycobacterium bovis (strain ATCC BAA-935 / AF2122/97)
Subsystem of Path2Models BMID000000140777, a genome-scale metabolic model of Mycobacterium bovis (strain ATCC BAA-935 / AF2122/97). It holds 2 reactions and 2 genes.
The model assigns no subsystems; reactions are grouped by the KEGG pathway of their KEGG reaction, so a group may be only a fragment of its pathway. Arrows are two-way because the pipeline did not curate directions.

reaction | equation | compartment | EC | gene rule | PMID
MNXR10221_i: cephalosporin C:oxygen oxidoreductase (deaminating) | NH4(+) + hydrogen peroxide + (7R)-7-(5-carboxy-5-oxopentanamido)cephalosporanate(2-) <=> cephalosporin C(1-) + H2O + dioxygen | intracellular | 1.4.3.3 | Mb1940c | -
MNXR60099_i: Penicillin hydrolase | H2O + penicillin <=> penicilloic acid | intracellular | 3.5.2.6 | Mb2094c | -

Genes: Mb1940c, Mb2094c